Pentose and glucuronate interconversions in Christensenella minuta
Subsystem of 626937.0 (lanl/friendlyNets), a genome-scale metabolic model of Christensenella minuta. It holds 10 reactions and 20 genes.
The model file names no subsystems; reactions are grouped by the subsystem or pathway that their identifiers have in BiGG, VMH, KEGG or MetaCyc, so a group may be only a fragment of its pathway.

- D-Lyxulose + ATP → D-Xylulose5-phosphate + ADP + H+ in the cytosol. ATP:D-xylulose 5-phosphotransferase (EC 2.7.1.17), encoded by B1H56_RS09975 [WP_066522645.1] or B1H56_RS03105 [WP_066519146.1] or xylB [WP_066521775.1] or B1H56_RS02060 [WP_066520570.1] or xylB [WP_066520584.1] or xylB [WP_066522601.1] or B1H56_RS10345 [WP_242862160.1].
- L-ribulose-5-phosphate ⇌ D-Xylulose5-phosphate in the cytosol. L-ribulose-5-phosphate 4-epimerase (EC 5.1.3.4), encoded by araD [WP_066519914.1] or B1H56_RS01875 [WP_066520464.1] or araD [WP_066521870.1].
- D-Ribulose + ATP → D-Ribulose5-phosphate + ADP + H+ in the cytosol. ATP:D-ribulose 5-phosphotransferase (EC 2.7.1.16, 2.7.1.47), encoded by B1H56_RS01715 [WP_121418957.1] or araB [WP_066519924.1] or araB [WP_066520463.1].
- UTP + Glucose-1-phosphate → PPi + UDP-glucose in the cytosol. UTP:alpha-D-glucose-1-phosphate uridylyltransferase (EC 2.7.7.9), encoded by galU [WP_066518368.1].
- UDP-glucose + H2O + 2 NAD ⇌ UDPglucuronate + 2 NADH + 3 H+ in the cytosol. UDP-glucose:NAD+ 6-oxidoreductase (EC 1.1.1.22), encoded by B1H56_RS06945 [WP_066523731.1].
- L-Lyxulose + ATP → L-Xylulose 1-phosphate + ADP + H+ in the cytosol. ATP:L-xylulose 1-phosphotransferase (EC 2.7.1.5), encoded by B1H56_RS03120 [WP_066519131.1] or B1H56_RS11990 [WP_066520828.1] or B1H56_RS07205 [WP_066522940.1].
- L-Lyxitol + NADP ⇌ NADPH + H+ + L-Arabinose in the cytosol. L-Arabitol:NADP+ 1-oxidoreductase (EC 1.1.1.21), encoded by B1H56_RS11920 [WP_197502983.1] or WP_082771188.1 or B1H56_RS04455 [WP_066518500.1].
- L-Arabinose ⇌ L-Ribulose in the cytosol. L-Arabinose aldose-ketose-isomerase (EC 5.3.1.4), encoded by B1H56_RS14120 [WP_066523047.1].
- ATP + L-Ribulose → ADP + H+ + L-ribulose-5-phosphate in the cytosol. ATP:L-ribulose 5-phosphotransferase (EC 2.7.1.16), encoded by B1H56_RS01715 [WP_121418957.1] or araB [WP_066519924.1] or araB [WP_066520463.1].
- L-Lyxulose ⇌ L-Lyxose in the cytosol. L-lyxose aldose-ketose-isomerase (EC 5.3.1.-), encoded by B1H56_RS07210 [WP_066522938.1] or WP_242862048.1.